One subsystem of 147206.0 (lanl/friendlyNets), a genome-scale metabolic model of Collinsella stercoris: 3 reactions and 1 gene.
The model file names no subsystems; reactions are grouped by the subsystem or pathway that their identifiers have in BiGG, VMH, KEGG or MetaCyc, so a group may be only a fragment of its pathway.

reaction | equation | compartment | EC | gene rule | PMID
GTP 7,8-8,9-dihydrolase | H2O + GTP → Formate + H+ + 7,8-Dihydroneopterin 3'-triphosphate | cytosol | 3.5.4.16 | folE [WP_040361902.1] | -
1,4-dihydroxy-2-naphthoate octaprenyltransferase | 1-4-Dihydroxy-2-naphthoate + Farnesylfarnesylgeraniol → 2-Demethylmenaquinol 8 + CO2 + PPi | cytosol | 2.5.1.74 | - | -
5-demethylubiquinone-8 methyltransferase | S-Adenosyl-L-methionine + 2-Octaprenyl-3-methyl-5-hydroxy-6-methoxy-1,4-benzoquinone → S-Adenosyl-homocysteine + H+ + Ubiquinol-8 | cytosol | 2.1.1.64 | - | -

Subsystem: superpathway of chorismate metabolism